Pathway: Biotin metabolism - Riemerella anatipestifer RA-GD
KEGG pathway rar00780
Organism: Riemerella anatipestifer RA-GD (Prokaryotes > Bacteria > Bacteroidota > Riemerella)
Genes are placed on KEGG's reference pathway by orthology. The organism may not use every step.
Class: Metabolism > Metabolism of cofactors and vitamins

Pimeloyl-ACP biosynthesis, BioC-BioH pathway, malonyl-ACP => pimeloyl-ACP (module M00572, partly present)
1. Malonyl-[acyl-carrier protein] => Malonyl-[acp] methyl ester. Reaction R09543. No gene is listed for this step.
2. Malonyl-[acp] methyl ester => 3-Ketoglutaryl-[acp] methyl ester. Malonyl-[acp] methyl ester + Malonyl-[acyl-carrier protein] <=> 3-Ketoglutaryl-[acp] methyl ester + CO2 + Acyl-carrier protein (R10115, EC 2.3.1.179). Catalysed by 3-oxoacyl-[acyl-carrier-protein] synthase II: RIA_1254, RIA_0387.
3. 3-Ketoglutaryl-[acp] methyl ester => 3-Hydroxyglutaryl-[acp] methyl ester. 3-Ketoglutaryl-[acp] methyl ester + NADPH + H+ <=> 3-Hydroxyglutaryl-[acp] methyl ester + NADP+ (R10116, EC 1.1.1.100). Catalysed by 3-oxoacyl-[acyl-carrier protein] reductase: sdr (RIA_1062), RIA_0263.
4. 3-Hydroxyglutaryl-[acp] methyl ester => Enoylglutaryl-[acp] methyl ester. Reaction R10117. No gene is listed for this step.
5. Enoylglutaryl-[acp] methyl ester => Glutaryl-[acp] methyl ester. Enoylglutaryl-[acp] methyl ester + NADPH + H+ <=> Glutaryl-[acp] methyl ester + NADP+ (R10118, EC 1.3.1.10). Catalysed by enoyl-[acyl-carrier protein] reductase I: RIA_0084.
6. Glutaryl-[acp] methyl ester => 3-Ketopimeloyl-[acp] methyl ester. Glutaryl-[acp] methyl ester + Malonyl-[acyl-carrier protein] <=> 3-Ketopimeloyl-[acp] methyl ester + CO2 + Acyl-carrier protein (R10119, EC 2.3.1.179). Catalysed by 3-oxoacyl-[acyl-carrier-protein] synthase II: RIA_1254, RIA_0387.
7. 3-Ketopimeloyl-[acp] methyl ester => 3-Hydroxypimeloyl-[acp] methyl ester. 3-Ketopimeloyl-[acp] methyl ester + NADPH + H+ <=> 3-Hydroxypimeloyl-[acp] methyl ester + NADP+ (R10120, EC 1.1.1.100). Catalysed by 3-oxoacyl-[acyl-carrier protein] reductase: sdr, RIA_0263.
8. 3-Hydroxypimeloyl-[acp] methyl ester => Enoylpimeloyl-[acp] methyl ester. Reaction R10121. No gene is listed for this step.
9. Enoylpimeloyl-[acp] methyl ester => Pimeloyl-[acyl-carrier protein] methyl ester. Enoylpimeloyl-[acp] methyl ester + NADPH + H+ <=> Pimeloyl-[acyl-carrier protein] methyl ester + NADP+ (R10122, EC 1.3.1.10). Catalysed by enoyl-[acyl-carrier protein] reductase I: RIA_0084.
10. Pimeloyl-[acyl-carrier protein] methyl ester => Pimeloyl-[acyl-carrier protein]. Reaction R09725. No gene is listed for this step.

Further reactions
7,8-Diaminononanoate => Dethiobiotin. ATP + 7,8-Diaminononanoate + CO2 <=> ADP + Orthophosphate + Dethiobiotin (R03182, EC 6.3.3.3). Catalysed by dethiobiotin synthetase: RIA_0384.
Dethiobiotin => Biotin. Dethiobiotin + Sulfur donor + 2 S-Adenosyl-L-methionine + 2 e- + 2 H+ <=> Biotin + 2 L-Methionine + 2 5'-Deoxyadenosine (R01078, EC 2.8.1.6). Catalysed by biotin synthase: RIA_0894.
8-Amino-7-(carboxyamino)nonanoate => Dethiobiotin. 8-Amino-7-(carboxyamino)nonanoate + ATP <=> Dethiobiotin + ADP + Orthophosphate (R12934, EC 6.3.3.3). Catalysed by dethiobiotin synthetase: RIA_0384.
Biotin => Biotinyl-5'-AMP. ATP + Biotin <=> Diphosphate + Biotinyl-5'-AMP (R01074, EC 6.3.4.15). Catalysed by BirA family transcriptional regulator, biotin operon repressor / biotin---[acetyl-CoA-carboxylase] ligase: RIA_0995.
Biotinyl-5'-AMP => Holo-[carboxylase]. Biotinyl-5'-AMP + Apo-[carboxylase] <=> AMP + Holo-[carboxylase] (R05145, EC 6.3.4.15). Catalysed by BirA family transcriptional regulator, biotin operon repressor / biotin---[acetyl-CoA-carboxylase] ligase: RIA_0995.
